333849.47 (emmamglass/PATHGENN): Transport
Organism: Enterococcus faecium DO
36 reactions.
The model file names no subsystems; reactions are grouped by the subsystem or pathway that their identifiers have in BiGG, VMH, KEGG or MetaCyc, so a group may be only a fragment of its pathway.

1. L-histidine transport via diffusion (extracellular to periplasm)
   L-Histidine [extracellular] -> L-Histidine [cytosol]

2. cobalt (Co+2) transport via diffusion (extracellular to periplasm)
   Co2+ [extracellular] -> Co2+ [cytosol]

3. Riboflavin permease
   Riboflavin [extracellular] -> Riboflavin [cytosol]

4. Folate Transport (Plasma Membrane)
   Folate [extracellular] -> Folate [cytosol]

5. calcium (Ca+2) transport via diffusion (extracellular to periplasm)
   Ca2+ [extracellular] -> Ca2+ [cytosol]

6. Potassium uptake, EC 1.A.1.-.-
   K+ [extracellular] -> K+ [cytosol]

7. L-isoleucine transport via diffusion (extracellular to periplasm)
   L-Isoleucine [extracellular] -> L-Isoleucine [cytosol]

8. phosphate transport via diffusion (extracellular to periplasm)
   Phosphate [extracellular] -> Phosphate [cytosol]

9. manganese transport in via permease (no H+)
   Mn2+ [extracellular] -> Mn2+ [cytosol]

10. Nicotinamide Transport
   Nicotinamide [extracellular] -> Nicotinamide [cytosol]

11. L-tyrosine transport via diffusion (extracellular to periplasm)
   L-Tyrosine [extracellular] -> L-Tyrosine [cytosol]

12. Trans-Rxnbwi-115362.Ce.Maizeexp.Val_Val
   L-Valine [extracellular] -> L-Valine [cytosol]

13. L-lysine transport via diffusion (extracellular to periplasm)
   L-Lysine [extracellular] -> L-Lysine [cytosol]

14. -
   L-Glutamate [extracellular] + L-Proline [extracellular] -> L-Glutamate [cytosol] + L-Proline [cytosol]

15. Hypoxanthine transport via diffusion (extracellular to periplasm)
   HYXN [extracellular] -> HYXN [cytosol]

16. Pantothenate transport via diffusion (extracellular to periplasm)
   PAN [extracellular] -> PAN [cytosol]

17. tryptophan uptake
   L-Tryptophan [extracellular] -> L-Tryptophan [cytosol]

18. L-arginine transport via diffusion (extracellular to periplasm)
   L-Arginine [extracellular] -> L-Arginine [cytosol]

19. Pyridoxine active transporter
   H2O [cytosol] + ATP [cytosol] + Pyridoxol [extracellular] -> ADP [cytosol] + Phosphate [cytosol] + H+ [cytosol] + Pyridoxol [cytosol]

20. Trans-Rxnavi-26433.Ce.Brachyexp.2-Deoxyribose_2-Deoxyribose
   Thyminose [extracellular] -> Thyminose [cytosol]

21. chloride (Cl-1) transport via diffusion (extracellular to periplasm)
   Cl- [extracellular] -> Cl- [cytosol]

22. L-leucine transport via diffusion (extracellular to periplasm)
   L-Leucine [extracellular] -> L-Leucine [cytosol]

23. TRANS-RXN0-240.cp
   BIOT [extracellular] -> BIOT [cytosol]

24. L-methionine transport via diffusion (extracellular to periplasm)
   L-Methionine [extracellular] -> L-Methionine [cytosol]

25. L-cysteine transport via diffusion (extracellular to periplasm)
   L-Cysteine [extracellular] -> L-Cysteine [cytosol]

26. magnesium transport in/out via permease (no H+), EC 1.A.35.-.-
   Mg [extracellular] -> Mg [cytosol]

27. L-Valine Transport In Via Sodium Symport
   L-Valine [extracellular] + Na+ [extracellular] -> L-Valine [cytosol] + Na+ [cytosol]

28. uracil transport via diffusion (extracellular to periplasm)
   Uracil [extracellular] -> Uracil [cytosol]

29. Trans-Rxnbwi-115362.Ce.Maizeexp.Gly_Gly
   Glycine [extracellular] -> Glycine [cytosol]

30. L-serine via sodium symport (periplasm)
   L-Serine [extracellular] + Na+ [extracellular] -> L-Serine [cytosol] + Na+ [cytosol]

31. L-phenylalanine transport via diffusion (extracellular to periplasm)
   L-Phenylalanine [extracellular] -> L-Phenylalanine [cytosol]

32. L-threonine transport via diffusion (extracellular to periplasm)
   L-Threonine [extracellular] -> L-Threonine [cytosol]

33. glucose transport via diffusion (extracellular to periplasm)
   D-Glucose [extracellular] -> D-Glucose [cytosol]

34. Alanine-Sodium Symporter
   L-Alanine [extracellular] + Na+ [extracellular] -> L-Alanine [cytosol] + Na+ [cytosol]

35. L-glutamine transport via diffusion (extracellular to periplasm)
   L-Glutamine [extracellular] -> L-Glutamine [cytosol]

36. Trans-Rxnbwi-115362.Ce.Maizeexp.Asn_Asn
   L-Asparagine [extracellular] -> L-Asparagine [cytosol]